Generated by homology with MetaCyc database (JunGeng/Microbiota-D3): L-cysteine biosynthesis VI (from L-methionine)
Organism: Clostridiales bacterium
3 reactions and 3 genes.

1. S-adenosylhomocysteine nucleosidase, EC 3.2.2.9
   S-adenosyl-L-homocysteine + H2O → adenine + S-ribosyl-L-homocysteine  (system)
   Genes: WP_008720723.1

2. S-ribosylhomocysteine lyase, EC 4.4.1.21
   S-ribosyl-L-homocysteine → autoinducer 2 + L-homocysteine  (system)
   Genes: WP_008723925.1

3. cystathionine gamma-synthase;cystathionine gamma-lyase;O-succinylhomoserine(thiol)-lyase, EC 2.5.1.48
   L-cysteine + O-succinyl-L-homoserine ⇌ L-cystathionine + H+ + succinate  (system)
   Genes: WP_040381427.1